Cardiolipin Biosynthesis CL(i-12:0/a-17:0/a-25:0/a-13:0) (SMP0050182, PW051090)

Organism: Homo sapiens
Category: Disease

Description
Cardiolipin (CL) is an important component of the inner mitochondrial membrane where it constitutes about 20% of the total lipid composition. It is essential for the optimal function of numerous enzymes that are involved in mitochondrial energy metabolism. (Wikipedia) Cardiolipin biosynthesis occurs mainly in the mitochondria, but there also exists an alternative synthesis route for CDP-diacylglycerol that takes place in the endoplasmic reticulum. This second route may supplement this pathway. All membrane-localized enzymes are coloured dark green in the image. First, dihydroxyacetone phosphate (or glycerone phosphate) from glycolysis is used by the cytosolic enzyme glycerol-3-phosphate dehydrogenase [NAD(+)] to synthesize sn-glycerol 3-phosphate. Second, the mitochondrial outer membrane enzyme glycerol-3-phosphate acyltransferase esterifies an acyl-group to the sn-1 position of sn-glycerol 3-phosphate to form 1-acyl-sn-glycerol 3-phosphate (lysophosphatidic acid or LPA). Third, the enzyme 1-acyl-sn-glycerol-3-phosphate acyltransferase converts LPA into phosphatidic acid (PA or 1,2-diacyl-sn-glycerol 3-phosphate) by esterifying an acyl-group to the sn-2 position of the glycerol backbone. PA is then transferred to the inner mitochondrial membrane to continue cardiolipin synthesis. Fourth, magnesium-dependent phosphatidate cytidylyltransferase catalyzes the conversion of PA into CDP-diacylglycerol. Fifth, CDP-diacylglycerol--glycerol-3-phosphate 3-phosphatidyltransferase synthesizes phosphatidylglycerophosphate (PGP). Sixth, phosphatidylglycerophosphatase and protein-tyrosine phosphatase dephosphorylates PGP to form phosphatidylglycerol (PG). Last, cardiolipin synthase catalyzes the synthesis of cardiolipin by transferring a phosphatidyl group from a second CDP-diacylglycerol to PG. It requires a divalent metal cation cofactor. Newly synthesized cardiolipins undergo remodeling, a process carried out by the enzyme tafazzin. A mutated tafazzin gene disrupts this post-synthetic remodeling and causes Barth syndrome (BTHS), an X-linked human disease (PMID: 16973164). BTHS patients seem to lack acyl specificity and consequently, many potential cardiolipin species can exist (PMID: 16226238).

Steps
1. NADH + Dihydroxyacetone phosphate + Hydrogen Ion => NAD + Glycerol 3-phosphate; catalysed by Glycerol-3-phosphate dehydrogenase [NAD(+)], cytoplasmic (GPD1)
2. Isododecanoyl-CoA + Glycerol 3-phosphate => Coenzyme A + LPA(i-12:0/0:0); catalysed by Glycerol-3-phosphate acyltransferase 1, mitochondrial (GPAM)
3. LPA(i-12:0/0:0) + Anteisoheptadecanoyl-CoA => Coenzyme A + PA(i-12:0/a-17:0); catalysed by 1-acyl-sn-glycerol-3-phosphate acyltransferase epsilon (AGPAT5)
4. Cytidine triphosphate + PA(i-12:0/a-17:0) => CDP-DG(i-12:0/a-17:0) + Pyrophosphate; catalysed by Phosphatidate cytidylyltransferase 2 (CDS2); EC 2.7.7.41
5. CDP-DG(i-12:0/a-17:0) + Glycerol 3-phosphate => Cytidine monophosphate + PGP(i-12:0/a-17:0); catalysed by CDP-diacylglycerol--glycerol-3-phosphate 3-phosphatidyltransferase, mitochondrial (PGS1); EC 2.7.8.5
6. Water + PGP(i-12:0/a-17:0) => Phosphate + PG(i-12:0/a-17:0); catalysed by Phosphatidylglycerophosphatase and protein-tyrosine phosphatase 1 (PTPMT1)
7. CDP-DG(a-25:0/a-13:0) + PG(i-12:0/a-17:0) => Cytidine monophosphate + CL(i-12:0/a-17:0/a-25:0/a-13:0); catalysed by Cardiolipin synthase (CRLS1)

Linked pathways
Glycolysis via Dihydroxyacetone phosphate

Proteins
Phosphatidate cytidylyltransferase 2 (CDS2, O95674); Cardiolipin synthase (CRLS1, Q9UJA2); CDP-diacylglycerol--glycerol-3-phosphate 3-phosphatidyltransferase, mitochondrial (PGS1, Q32NB8); Glycerol-3-phosphate acyltransferase 1, mitochondrial (GPAM, Q9HCL2); Glycerol-3-phosphate dehydrogenase [NAD(+)], cytoplasmic (GPD1, P21695); Phosphatidylglycerophosphatase and protein-tyrosine phosphatase 1 (PTPMT1, Q8WUK0); 1-acyl-sn-glycerol-3-phosphate acyltransferase epsilon (AGPAT5, Q9NUQ2)

Metabolites
Anteisoheptadecanoyl-CoA; CDP-DG(a-25:0/a-13:0); CDP-DG(i-12:0/a-17:0); CL(i-12:0/a-17:0/a-25:0/a-13:0); Coenzyme A; Cytidine monophosphate; Cytidine triphosphate; Dihydroxyacetone phosphate; Glycerol 3-phosphate; Hydrogen Ion; Isododecanoyl-CoA; LPA(i-12:0/0:0); NAD; NADH; PA(i-12:0/a-17:0); PG(i-12:0/a-17:0); PGP(i-12:0/a-17:0); Phosphate; Pyrophosphate; Water

References
PMID 16678169, PMID 21173190, PMID 22409430, PMID 18238778, PMID 16460752, PMID 24549054, PMID 7772607, PMID 14702039, PMID 17974005